Tyrosine metabolism in Gardnerella vaginalis
Subsystem of 2702.148 (emmamglass/bacterialvaginosis_interactions), a genome-scale metabolic model of Gardnerella vaginalis. It holds 5 reactions and 4 genes.
The model file names no subsystems; reactions are grouped by the subsystem or pathway that their identifiers have in BiGG, VMH, KEGG or MetaCyc, so a group may be only a fragment of its pathway.
Identifiers like mtv:RVBD_0781 are KEGG genes, often of other species, which seem to stand in for this genome's matching genes.

1. 3,4-Dihydroxy-L-Phenylalanine:Oxygen 4,5-Oxidoreductase (Recyclizing), EC 1.13.11.-, 1.13.11.29
   O2 + L-Dopa -> 4-(L-Alanin-3-yl)-2-hydroxy-cis,cis-muconate 6-semialdehyde + H+  (cytosol)
   Genes: mtv:RVBD_0781

2. 3-(4-Hydroxyphenyl)pyruvate keto-enol-isomerase, EC 5.3.2.1
   p-hydroxyphenylpyruvate -> 4-Hydroxy-enol-phenylpyruvate  (cytosol)
   Genes: mmai:sS8_5297

3. 3,4-Dihydroxyphenylglycolaldehyde Reductase, EC 1.1.1.1
   3,4-Dihydroxymandelaldehyde + NADH + H+ <-> 3,4-Dihydroxyphenylethyleneglycol + NAD  (cytosol)
   Genes: gva:HMPREF0424_0254

4. 5-Oxopent-3-ene-1,2,5-tricarboxylate carboxy-lyase, EC 4.1.1.68
   5-Carboxy-2-oxohept-3-enedioate + H+ -> 2-Hydroxyhepta-2,4-dienedioate + CO2  (cytosol)
   Genes: aad:TC41_0457

5. rxn02885, EC 5.3.2.M1, 5.3.3.-
   2-Oxohept-3-enedioate <-> 2-Hydroxyhepta-2,4-dienedioate  (cytosol)
   Genes: aad:TC41_0457